One subsystem of 699034.5 (emmamglass/PATHGENN), a genome-scale metabolic model of Clostridioides difficile BI1: 8 reactions and 9 genes.
The model file names no subsystems; reactions are grouped by the subsystem or pathway that their identifiers have in BiGG, VMH, KEGG or MetaCyc, so a group may be only a fragment of its pathway.
Identifiers like cdc:CD196_2496 are KEGG genes, often of other species, which seem to stand in for this genome's matching genes.

- UDP-N-acetylmuramoyl-L-alanyl-D-glutamyl-L-lysine + ATP + Ala-Ala ⇌ UDP-N-acetylmuramoyl-L-alanyl-D-glutamyl-L-lysyl-D-alanyl-D-alanine + ADP + Phosphate + H+ in the cytosol. Udp-N-Acetylmuramoyl-L-Alanyl-D-Glutamyl-L-Lysine:Alanyl-D-Alanine Ligase (Adp-Forming) (EC 6.3.2.10), encoded by cdc:CD196_2496 or halk:CUU95_12670 or thu:AC731_011185 or dsf:UWK_01734.
- Bactoprenyl diphosphate + H2O → Undecaprenylphosphate + Phosphate + 2 H+ in the cytosol. Undecaprenyl-diphosphate phosphohydrolase (EC 3.6.1.27), encoded by cdc:CD196_2774 or cdc:CD196_1195.
- UDPMurAc(oyl-L-Ala-D-gamma-Glu-L-Lys-D-Ala-D-Ala) + Undecaprenylphosphate ⇌ MurAc(oyl-L-Ala-D-gamma-Glu-L-Lys-D-Ala-D-Ala)-diphospho- undecaprenol + UMP in the cytosol. Udpmurac(Oyl-L-Ala-D-Gamma-Glu-L-Lys-D-Ala-D-Ala):Undecaprenyl-Phosphate Phospho-N-Acetylmuramoyl-Pentapeptide-Transferase (EC 2.7.8.13), encoded by pdc:CDIF630_02908.
- Undecaprenylphosphate + UDP-N-acetylmuramoyl-L-alanyl-D-glutamyl-6-carboxy-L-lysyl-D-alanyl- D-alanine ⇌ UMP + Undecaprenyl-diphospho-N-acetylmuramoyl-L-alanyl-D-glutamyl-meso-2-6-diaminopimeloyl-D-alanyl-D-alanine in the cytosol. Udp-N-Acetylmuramoyl-L-Alanyl-Gamma-D-Glutamyl-Meso-2,6-Diaminopimeloyl-D-Alanyl-D-Alanine:Undecaprenyl-Phosphate Phospho-N-Acetylmuramoyl-Pentapeptide-Transferase (EC 2.7.8.13), encoded by pdc:CDIF630_02908.
- Undecaprenyl-diphospho-N-acetylmuramoyl-L-alanyl-D-glutamyl-meso-2-6-diaminopimeloyl-D-alanyl-D-alanine + UDP-N-acetylglucosamine ⇌ Undecaprenyl-diphospho-N-acetylmuramoyl--N-acetylglucosamine-L-ala-D-glu-meso-2-6-diaminopimeloyl-D-ala-D-ala + UDP in the cytosol. Udp-N-Acetyl-D-Glucosamine:Undecaprenyl-Diphospho-N-Acetylmuramoyl-L-Alanyl-Gamma-D-Glutamyl-Meso-2,6-Diaminopimeloyl-D-Alanyl-D-Alanine 4-Beta-N-Acetylglucosaminlytransferase (EC 2.4.1.227), encoded by pdc:CDIF630_02905 or lxy:O159_16300.
- MurAc(oyl-L-Ala-D-gamma-Glu-L-Lys-D-Ala-D-Ala)-diphospho- undecaprenol + UDP-N-acetylglucosamine ⇌ Undecaprenyl-diphospho-N-acetylmuramoyl-(N-acetylglucosamine)-L-alanyl-gamma-D-glutamyl-L-lysyl-D-alanyl-D-alanine + UDP in the cytosol. Udp-N-Acetyl-D-Glucosamine:N-Acetyl-Alpha-D-Muramyl(Oyl-L-Ala-Gamma-D-Glu-L-Lys-D-Ala-D-Ala)-Diphosphoundecaprenol 4-Beta-N-Acetylglucosaminlytransferase (EC 2.4.1.227), encoded by pdc:CDIF630_02905 or lxy:O159_16300.
- ATP + L-Lysine + UDP-N-acetylmuramoyl-L-alanyl-D-glutamate → UDP-N-acetylmuramoyl-L-alanyl-gamma-D-glutamyl-L-lysine + ADP + Phosphate + H+ in the cytosol. UDP-N-acetylmuramoyl-L-alanyl-D-glutamate:L-lysine ligase (EC 6.3.2.7), no gene assigned.
- UDP-N-acetylmuramoyl-L-alanyl-gamma-D-glutamyl-L-lysine + ATP + Ala-Ala → UDPMurAc(oyl-L-Ala-D-gamma-Glu-L-Lys-D-Ala-D-Ala) + ADP + Phosphate + H+ in the cytosol. UDP-N-acetylmuramoyl-L-alanyl-D-glutamyl-L-lysine:alanyl-D-alanine (EC 6.3.2.10), no gene assigned.

Subsystem: Peptidoglycan biosynthesis